refData_noConstraints (opencobra/cobratoolbox): Phenylalanine metabolism
Organism: Homo sapiens
10 reactions and 14 genes.

1. phenylalanine transaminase, EC 2.6.1.58
   2-Oxoglutarate + L-phenylalanine <=> L-glutamate(1-) + keto-phenylpyruvate  (cytosol)
   Genes: GOT1

2. Phenylpyruvate:oxygen oxidoreductase (hydroxylating,decarboxylating), EC 1.13.11.27
   O2 + keto-phenylpyruvate => CO2 + 2-Hydroxyphenylacetate  (cytosol)
   Genes: HPD

3. phenylalanine transaminase (m), EC 2.6.1.58
   2-Oxoglutarate + L-phenylalanine <=> L-glutamate(1-) + keto-phenylpyruvate  (mitochondrion)
   Genes: (TAT) or (GOT2)

4. L-Phenylalanine,tetrahydrobiopterin:oxygen oxidoreductase (4-hydroxylating), EC 1.14.16.1
   O2 + 5,6,7,8-tetrahydrobiopterin + L-phenylalanine => L-tyrosine + 4a-hydroxytetrahydrobiopterin  (cytosol)
   Genes: PAH
   Evidence: PMID 10727395, 9450897
   Note: SAB  unlumped form of PHETHPTOX according to PMID 10727395

5. L-Phenylalanine carboxy-lyase, EC 4.1.1.28
   H+ + L-phenylalanine => CO2 + 2-phenylethanaminium  (cytosol)
   Genes: DDC

6. Phenethylamine oxidase, EC 1.4.3.6
   H2O + O2 + 2-phenylethanaminium => Hydrogen peroxide + Ammonium + phenylacetaldehyde  (cytosol)
   Genes: (AOC2) or (MAOA) or (AOC1) or (MAOB) or (AOC2)
   Evidence: PMID 10389141, 15035803, 8920635, 9653080
   Note: JLR- Kegg reaction R02613

7. Phenylacetaldehyde:NAD+ oxidoreductase Phenylalanine metabolism / Styrene degradation EC:1.2.1.5 EC:1.2.1.39
   H2O + NAD+ + phenylacetaldehyde => 2 H+ + NADH + phenylacetate  (cytosol)
   Genes: ALDH3B1 or ALDH3A1 or ALDH3B2 or ALDH1A3
   Evidence: PMID 15230339

8. phenylacetate-CoA ligase, EC 6.2.1.30
   ATP + CoA + phenylacetate => AMP + Diphosphate + phenylacetyl-CoA(4-)  (cytosol)

9. Phenylacetyl-CoA:L-glutamine alpha-N-phenylacetyltransferase, EC 2.3.1.14
   L-glutamine + phenylacetyl-CoA(4-) => CoA + (2S)-4-carbamoyl-2-(2-phenylacetamido)butanoate  (cytosol)

10. Aldehyde:NADP+ oxidoreductase Phenylalanine metabolism EC:1.2.1.5
   H2O + NADP+ + phenylacetaldehyde <=> 2 H+ + NADPH + phenylacetate  (cytosol)
   Genes: ALDH3B1 or ALDH3A1 or ALDH3B2 or ALDH1A3
   Evidence: PMID 17379813, 18621017